# beta-Alanine metabolism - Sphingomonas sp. MS122
KEGG pathway spms00410
Organism: Sphingomonas sp. MS122 (Prokaryotes > Bacteria > Alphaproteobacteria > Sphingomonas)
Genes are placed on KEGG's reference pathway by orthology. The organism may not use every step.
Only part of this genome's gene assignments is listed here.
Class: Metabolism > Metabolism of other amino acids

[Reactions]
- beta-Alanine => Pantothenate. ATP + (R)-Pantoate + beta-Alanine <=> AMP + Diphosphate + Pantothenate (R02473, EC 6.3.2.1). Catalysed by pantoate--beta-alanine ligase: panC (ACO227_07600).
